Cardiolipin Biosynthesis CL(18:1(9Z)/18:1(11Z)/22:6(4Z,7Z,10Z,13Z,16Z,19Z)/22:6(4Z,7Z,10Z,13Z,16Z,19Z)) (SMP0070936, PW071952)

Organism: Mus musculus
Category: Metabolic

Description:
Cardiolipin (CL) is an important component of the inner mitochondrial membrane where it constitutes about 20% of the total lipid composition. It is essential for the optimal function of numerous enzymes that are involved in mitochondrial energy metabolism (Wikipedia). Cardiolipin biosynthesis occurs mainly in the mitochondria, but there also exists an alternative synthesis route for CDP-diacylglycerol that takes place in the endoplasmic reticulum. This second route may supplement this pathway. All membrane-localized enzymes are coloured dark green in the image. First, dihydroxyacetone phosphate (or glycerone phosphate) from glycolysis is used by the cytosolic enzyme glycerol-3-phosphate dehydrogenase [NAD(+)] to synthesize sn-glycerol 3-phosphate. Second, the mitochondrial outer membrane enzyme glycerol-3-phosphate acyltransferase esterifies an acyl-group to the sn-1 position of sn-glycerol 3-phosphate to form 1-acyl-sn-glycerol 3-phosphate (lysophosphatidic acid or LPA). Third, the enzyme 1-acyl-sn-glycerol-3-phosphate acyltransferase converts LPA into phosphatidic acid (PA or 1,2-diacyl-sn-glycerol 3-phosphate) by esterifying an acyl-group to the sn-2 position of the glycerol backbone. PA is then transferred to the inner mitochondrial membrane to continue cardiolipin synthesis. Fourth, magnesium-dependent phosphatidate cytidylyltransferase catalyzes the conversion of PA into CDP-diacylglycerol. Fifth, CDP-diacylglycerol--glycerol-3-phosphate 3-phosphatidyltransferase synthesizes phosphatidylglycerophosphate (PGP). Sixth, phosphatidylglycerophosphatase and protein-tyrosine phosphatase dephosphorylates PGP to form phosphatidylglycerol (PG). Last, cardiolipin synthase catalyzes the synthesis of cardiolipin by transferring a phosphatidyl group from a second CDP-diacylglycerol to PG. It requires a divalent metal cation cofactor.

Steps:
1. NADH + Dihydroxyacetone phosphate + Hydrogen Ion => NAD + Glycerol 3-phosphate; enzyme: Glycerol-3-phosphate dehydrogenase [NAD(+)], cytoplasmic (Gpd1)
2. Oleoyl-CoA + Glycerol 3-phosphate => Coenzyme A + LPA(18:1(9Z)/0:0); enzyme: Glycerol-3-phosphate acyltransferase 1, mitochondrial (Gpam)
3. LPA(18:1(9Z)/0:0) + cis-Vaccenoyl-CoA => Coenzyme A + PA(18:1(9Z)/18:1(11Z)); enzyme: 1-acyl-sn-glycerol-3-phosphate acyltransferase epsilon (Agpat5)
4. Transport: PA(18:1(9Z)/18:1(11Z)) [Mitochondrial Outer Membrane] => PA(18:1(9Z)/18:1(11Z)) [Mitochondrial Inner Membrane]
5. Cytidine triphosphate + PA(18:1(9Z)/18:1(11Z)) => CDP-DG(18:1(9Z)/18:1(11Z)) + Pyrophosphate; enzyme: Phosphatidate cytidylyltransferase 2 (Cds2); EC 2.7.7.41
6. CDP-DG(18:1(9Z)/18:1(11Z)) + Glycerol 3-phosphate => Cytidine monophosphate + PGP(18:1(9Z)/18:1(11Z)); enzyme: CDP-diacylglycerol--glycerol-3-phosphate 3-phosphatidyltransferase, mitochondrial (Pgs1); EC 2.7.8.5
7. Water + PGP(18:1(9Z)/18:1(11Z)) => PG(18:1(9Z)/18:1(11Z)) + Phosphate; enzyme: Phosphatidylglycerophosphatase and protein-tyrosine phosphatase 1 (Ptpmt1)
8. PG(18:1(9Z)/18:1(11Z)) + CDP-DG(22:6(4Z,7Z,10Z,13Z,16Z,19Z)/22:6(4Z,7Z,10Z,13Z,16Z,19Z)) => Cytidine monophosphate + CL(18:1(9Z)/18:1(11Z)/22:6(4Z,7Z,10Z,13Z,16Z,19Z)/22:6(4Z,7Z,10Z,13Z,16Z,19Z)); enzyme: Cardiolipin synthase (CMP-forming) (Crls1)

Linked pathways:
Glycolysis via Dihydroxyacetone phosphate

Proteins:
Glycerol-3-phosphate acyltransferase 1, mitochondrial (Gpam, Q61586); Phosphatidylglycerophosphatase and protein-tyrosine phosphatase 1 (Ptpmt1, Q66GT5); CDP-diacylglycerol--glycerol-3-phosphate 3-phosphatidyltransferase, mitochondrial (Pgs1, Q8BHF7); Phosphatidate cytidylyltransferase 2 (Cds2, Q99L43); 1-acyl-sn-glycerol-3-phosphate acyltransferase epsilon (Agpat5, Q9D1E8); Cardiolipin synthase (CMP-forming) (Crls1, Q80ZM8); Glycerol-3-phosphate dehydrogenase [NAD(+)], cytoplasmic (Gpd1, P13707)

Metabolites:
CDP-DG(18:1(9Z)/18:1(11Z)); CDP-DG(22:6(4Z,7Z,10Z,13Z,16Z,19Z)/22:6(4Z,7Z,10Z,13Z,16Z,19Z)); CL(18:1(9Z)/18:1(11Z)/22:6(4Z,7Z,10Z,13Z,16Z,19Z)/22:6(4Z,7Z,10Z,13Z,16Z,19Z)); Coenzyme A; Cytidine monophosphate; Cytidine triphosphate; Dihydroxyacetone phosphate; Glycerol 3-phosphate; Hydrogen Ion; LPA(18:1(9Z)/0:0); NAD; NADH; Oleoyl-CoA; PA(18:1(9Z)/18:1(11Z)); PG(18:1(9Z)/18:1(11Z)); PGP(18:1(9Z)/18:1(11Z)); Phosphate; Pyrophosphate; Water; cis-Vaccenoyl-CoA